# Polyketide sugar unit biosynthesis - Asticcacaulis sp. MM231
KEGG pathway astm00523
Organism: Asticcacaulis sp. MM231 (Prokaryotes > Bacteria > Alphaproteobacteria > Asticcacaulis)
Genes are placed on KEGG's reference pathway by orthology. The organism may not use every step.
Only part of this genome's gene assignments is listed here.
Class: Metabolism > Metabolism of terpenoids and polyketides

[dTDP-L-Rha biosynthesis, Glc-1P => dTDP-L-Rha (module M00793, complete in this genome)]
1. D-Glucose 1-phosphate => dTDP-glucose. dTTP + D-Glucose 1-phosphate <=> Diphosphate + dTDP-glucose (R02328, EC 2.7.7.24). Catalysed by glucose-1-phosphate thymidylyltransferase: rfbA (MMA231_03449).
2. dTDP-glucose => dTDP-4-oxo-6-deoxy-D-glucose. dTDP-glucose <=> dTDP-4-oxo-6-deoxy-D-glucose + H2O (R06513, EC 4.2.1.46). Catalysed by dTDP-glucose 4,6-dehydratase: rffG (MMA231_03447).
3. dTDP-4-oxo-6-deoxy-D-glucose <=> dTDP-4-dehydro-beta-L-rhamnose (R06514, EC 5.1.3.13). Catalysed by dTDP-4-dehydrorhamnose 3,5-epimerase: rfbC (MMA231_03446).
4. dTDP-4-dehydro-beta-L-rhamnose => dTDP-L-rhamnose. dTDP-L-rhamnose + NADP+ <=> dTDP-4-dehydro-beta-L-rhamnose + NADPH + H+ (R02777, EC 1.1.1.133). Catalysed by dTDP-4-dehydrorhamnose reductase: rfbD_1 (MMA231_03448).

[Further reactions]
  dTDP-6-deoxy-beta-L-talose <=> dTDP-L-rhamnose (R10279, EC 5.1.3.25). Catalysed by dTDP-L-rhamnose 4-epimerase: wbiB (MMA231_03464).

[Modules complete in this genome]
  dTDP-L-Rha biosynthesis, Glc-1P => dTDP-L-Rha (M00793)
